Tropane, piperidine and pyridine alkaloid biosynthesis in Legionella pneumophila subsp. fraseri
Subsystem of 91892.16 (emmamglass/PATHGENN), a genome-scale metabolic model of Legionella pneumophila subsp. fraseri. It holds 4 reactions and 3 genes.
The model file names no subsystems; reactions are grouped by the subsystem or pathway that their identifiers have in BiGG, VMH, KEGG or MetaCyc, so a group may be only a fragment of its pathway.
The model names genes by KEGG entries, such as lpc:LPC_1979. These are probably homologs, not this organism's own genes.

1. Putrescine:putrescine 4-aminobutyltransferase (ammonia-forming), EC 2.5.1.44
   2 Putrescine ⇌ Homospermidine + NH3  (cytosol)
   Genes: lpc:LPC_1979

2. pseudotropine:NADP+ 3-oxidoreductase, EC 1.1.1.206
   Tropine + NADP ⇌ Tropinone + NADPH + H+  (cytosol)
   Genes: llg:44548918_00676

3. Primary-Amine Oxidase, EC 1.4.3.21
   N-Methylputrescine + O2 → 1-Methylpyrrolinium + NH3 + H2O2  (cytosol)
   Genes: lpe:lp12_2898

4. Primary-Amine Oxidase, EC 1.4.3.21
   H2O + O2 + Cadaverine → 5-Aminopentanal + NH3 + H2O2  (cytosol)
   Genes: lpe:lp12_2898